De Novo Triacylglycerol Biosynthesis TG(24:0/14:1(9Z)/24:0) (SMP0020219, PW021094)

Organism: Homo sapiens
Category: Metabolic

Description:
A triglyceride (TG, triacylglycerol, TAG, or triacylglyceride) is an ester derived from glycerol and three fatty acids. Triglycerides are the main constituents of body fat in humans and other animals, as well as vegetable fat. They are also present in the blood to enable the bidirectional transference of adipose fat and blood glucose from the liver, and are a major component of human skin oils. (Wikipedia) De novo biosynthesis of triglycerides is also known as the phosphatidic acid pathway, and it is mainly associated with the liver and adipose tissue. All membrane-localized enzymes are coloured dark green in the image. First, dihydroxyacetone phosphate (or glycerone phosphate) from glycolysis is used by the cytosolic enzyme glycerol-3-phosphate dehydrogenase [NAD(+)] to synthesize sn-glycerol 3-phosphate. Second, the mitochondrial outer membrane enzyme glycerol-3-phosphate acyltransferase esterifies an acyl-group to the sn-1 position of sn-glycerol 3-phosphate to form 1-acyl-sn-glycerol 3-phosphate (lysophosphatidic acid or LPA). The next three steps are localized to the endoplasmic reticulum membrane. The enzyme 1-acyl-sn-glycerol-3-phosphate acyltransferase converts LPA into phosphatidic acid (1,2-diacyl-sn-glycerol 3-phosphate) by esterifying an acyl-group to the sn-2 position of the glycerol backbone. Next, magnesium-dependent phosphatidate phosphatase catalyzes the conversion of phosphatidic acid into diacylglycerol. Last, the enzyme diacylglycerol O-acyltransferase synthesizes triacylglycerol from diacylglycerol and a fatty acyl-CoA.

Steps:
1. NADH + Dihydroxyacetone phosphate + Hydrogen Ion => NAD + Glycerol 3-phosphate; catalyst: Glycerol-3-phosphate dehydrogenase [NAD(+)], cytoplasmic (GPD1)
2. Tetracosanoyl-CoA + Glycerol 3-phosphate => Coenzyme A + LPA(24:0/0:0); catalyst: Glycerol-3-phosphate acyltransferase 1, mitochondrial (GPAM)
3. Myristoleoyl-CoA + LPA(24:0/0:0) => Coenzyme A + PA(24:0/14:1(9Z)); catalyst: 1-acyl-sn-glycerol-3-phosphate acyltransferase alpha (AGPAT1)
4. Water + PA(24:0/14:1(9Z)) => DG(24:0/14:1(9Z)/0:0) + Phosphate; catalyst: Phosphatidate phosphatase LPIN1 (LPIN1)
5. Tetracosanoyl-CoA + DG(24:0/14:1(9Z)/0:0) => Coenzyme A + TG(24:0/14:1(9Z)/24:0); catalyst: Diacylglycerol O-acyltransferase 1 (DGAT1)

Linked pathways:
Glycolysis via Dihydroxyacetone phosphate

Proteins:
Glycerol-3-phosphate acyltransferase 1, mitochondrial (GPAM, Q9HCL2); Glycerol-3-phosphate dehydrogenase [NAD(+)], cytoplasmic (GPD1, P21695); 1-acyl-sn-glycerol-3-phosphate acyltransferase alpha (AGPAT1, Q99943); Diacylglycerol O-acyltransferase 1 (DGAT1, O75907); Phosphatidate phosphatase LPIN1 (LPIN1, Q14693)

Metabolites:
Coenzyme A; DG(24:0/14:1(9Z)/0:0); Dihydroxyacetone phosphate; Glycerol 3-phosphate; Hydrogen Ion; LPA(24:0/0:0); Myristoleoyl-CoA; NAD; NADH; PA(24:0/14:1(9Z)); Phosphate; TG(24:0/14:1(9Z)/24:0); Tetracosanoyl-CoA; Water

References:
PMID 18238778, PMID 21873652, PMID 16214399, PMID 8944226, PMID 24549054, PMID 7772607, PMID 14702039, PMID 17974005